Inorganic Ion Transport and Metabolism in Massilioclostridium coli Marseille P2976
Subsystem of EMBL GEMs Massilioclostridium coli Marseille P2976, a genome-scale metabolic model of Massilioclostridium coli Marseille P2976. It holds 10 reactions and 6 genes.
The model file names no subsystems; reactions are grouped by the subsystem or pathway that their identifiers have in BiGG, VMH, KEGG or MetaCyc, so a group may be only a fragment of its pathway.

reaction | equation | compartment | EC | gene rule | PMID
Calcium / sodium antiporter (1:1) | Calcium [cytosol] + Sodium [periplasm] <=> Sodium [cytosol] + Calcium [periplasm] | several | - | WP_069989182.1 | -
Chloride transport out via proton antiport (2:1) (periplasm) | H+ [cytosol] + 2 Chloride [periplasm] => 2 Chloride [cytosol] + H+ [periplasm] | several | - | WP_069988172.1 | -
Hydrogen sulfide oxidation | Hydrogen sulfide + 2 O2 => 2 H+ + Sulfate | cytosol | - | - | -
Potassium transport in via proton symport (periplasm) | H+ [periplasm] + Potassium [periplasm] => H+ [cytosol] + Potassium [cytosol] | several | - | WP_069988213.1 | -
Magnesium (Mg+2) ABC transporter (ubtake, periplasm) | ATP [cytosol] + H2O [cytosol] + Magnesium [periplasm] => ADP [cytosol] + H+ [cytosol] + Magnesium [cytosol] + Phosphate [cytosol] | several | 3.6.3.2 | WP_069987092.1 | -
Sodium transport out via proton antiport (cytoplasm to periplasm) | Sodium [cytosol] + H+ [periplasm] => H+ [cytosol] + Sodium [periplasm] | several | - | WP_069988576.1 | -
Ammonia reversible transport (periplasm) | Ammonium [periplasm] <=> Ammonium [cytosol] | several | - | none (spontaneous) | -
Phosphate reversible transport via symport (periplasm) | H+ [periplasm] + Phosphate [periplasm] <=> H+ [cytosol] + Phosphate [cytosol] | several | - | - | -
Zinc (Zn+2) ABC transporter, efflux (periplasm) | ATP [cytosol] + H2O [cytosol] + Zinc [cytosol] => ADP [cytosol] + H+ [cytosol] + Phosphate [cytosol] + Zinc [periplasm] | several | 3.6.3.5 | WP_083256302.1 | -
Zinc transport in via permease (no H+) | Zinc [periplasm] => Zinc [cytosol] | several | - | - | -

Genes: WP_069989182.1, WP_069988172.1, WP_069988213.1, WP_069987092.1, WP_069988576.1, WP_083256302.1